Tryptophan metabolism in Rhodococcus equi (strain 103S)
Subsystem of Path2Models BMID000000141792, a genome-scale metabolic model of Rhodococcus equi (strain 103S). It holds 19 reactions and 103 genes.
The model assigns no subsystems; reactions are grouped by the KEGG pathway of their KEGG reaction, so a group may be only a fragment of its pathway. Arrows are two-way because the pipeline did not curate directions.

1. (S)-3-Hydroxybutanoyl-CoA hydro-lyase, EC 4.2.1.-, 4.2.1.116, 4.2.1.17, 4.2.1.55
   H2O + crotonoyl-CoA(4-) <=> (S)-3-hydroxybutanoyl-CoA(4-)  (intracellular)
   Genes: REQ_03780 or REQ_05720 or REQ_07010 or REQ_07180 or REQ_07340 or REQ_10440 or REQ_11270 or REQ_12230 or REQ_14300 or REQ_14860 or REQ_17180 or REQ_17200 or REQ_31830 or REQ_36540 or MetaCyc_GHKP_63_MONOMER or MetaCyc_GHKP_391_MONOMER or MetaCyc_GHKP_546_MONOMER or MetaCyc_GHKP_673_MONOMER or MetaCyc_GHKP_690_MONOMER or MetaCyc_GHKP_706_MONOMER or MetaCyc_GHKP_990_MONOMER or MetaCyc_GHKP_1006_MONOMER or MetaCyc_GHKP_1087_MONOMER or MetaCyc_GHKP_1182_MONOMER or MetaCyc_GHKP_1374_MONOMER or MetaCyc_GHKP_1425_MONOMER or MetaCyc_GHKP_1427_MONOMER or MetaCyc_GHKP_1494_MONOMER or MetaCyc_GHKP_1553_MONOMER or MetaCyc_GHKP_3013_MONOMER or MetaCyc_GHKP_3074_MONOMER or MetaCyc_GHKP_3306_MONOMER or MetaCyc_GHKP_3534_MONOMER or MetaCyc_GHKP_4184_MONOMER or MetaCyc_GHKP_4279_MONOMER or MetaCyc_GHKP_4368_MONOMER or MetaCyc_GHKP_4443_MONOMER

2. (S)-3-Hydroxybutanoyl-CoA:NAD+ oxidoreductase, EC 1.1.1.157, 1.1.1.211, 1.1.1.35
   H(+) + NADH(2-) + acetoacetyl-CoA(4-) <=> (S)-3-hydroxybutanoyl-CoA(4-) + NAD(+)  (intracellular)
   Genes: REQ_03780 or REQ_14250 or REQ_38280 or REQ_42700

3. 2-Aminomuconate semialdehyde:NAD+ 6-oxidoreductase, EC 1.2.1.32
   H2O + 2-aminomuconic 6-semialdehyde + NAD(+) <=> 2 H(+) + NADH(2-) + 2-Aminomuconate  (intracellular)
   Genes: REQ_05040 or MetaCyc_GHKP_481_MONOMER

4. 2-aminomuconate aminohydrolase, EC 3.5.99.5
   H(+) + H2O + 2-Aminomuconate <=> H(+) + NH4(+) + (3E)-2-oxohex-3-enedioate  (intracellular)
   Genes: REQ_05060 or MetaCyc_GHKP_483_MONOMER

5. 5-Hydroxykynurenamine:oxygen oxidoreductase(deaminating)(flavin-containing), EC 1.4.3.4
   H2O + 5-hydroxykynurenamine + dioxygen <=> NH4(+) + H2O + hydrogen peroxide + quinoline-4,6-diol  (intracellular)
   Genes: REQ_00370 or REQ_03580 or REQ_17990

6. 3-Hydroxykynurenamine:oxygen oxidoreductase(deaminating)(flavin-containing), EC 1.4.3.4
   dioxygen + 3-Hydroxykynurenamine <=> NH4(+) + hydrogen peroxide + quinoline-4,8-diol  (intracellular)
   Genes: REQ_00370 or REQ_03580 or REQ_17990

7. 5-Hydroxytryptamine:oxygen oxidoreductase(deaminating)(flavin-containing), EC 1.4.3.21, 1.4.3.22, 1.4.3.4
   H(+) + H2O + serotonin + dioxygen <=> H(+) + (5-hydroxyindol-3-yl)acetaldehyde + NH4(+) + hydrogen peroxide  (intracellular)
   Genes: REQ_00370 or REQ_03580 or REQ_17990

8. Tryptamine:oxygen oxidoreductase(deaminating), EC 1.4.3.21, 1.4.3.22, 1.4.3.4
   H(+) + H2O + dioxygen + tryptaminium <=> H(+) + NH4(+) + hydrogen peroxide + indole-3-acetaldehyde  (intracellular)
   Genes: REQ_00370 or REQ_03580 or REQ_17990

9. Indole-3-acetamide amidohydrolase, EC 3.5.1.4
   H2O + indole-3-acetamide <=> NH4(+) + indole-3-acetate  (intracellular)
   Genes: REQ_01410 or REQ_05830 or REQ_26530 or REQ_29220 or REQ_32130 or REQ_42820 or MetaCyc_GHKP_70_MONOMER or MetaCyc_GHKP_134_MONOMER or MetaCyc_GHKP_285_MONOMER or MetaCyc_GHKP_364_MONOMER or MetaCyc_GHKP_485_MONOMER or MetaCyc_GHKP_557_MONOMER or MetaCyc_GHKP_1020_MONOMER or MetaCyc_GHKP_1108_MONOMER or MetaCyc_GHKP_1338_MONOMER or MetaCyc_GHKP_1435_MONOMER or MetaCyc_GHKP_1482_MONOMER or MetaCyc_GHKP_1484_MONOMER or MetaCyc_GHKP_1496_MONOMER or MetaCyc_GHKP_1503_MONOMER or MetaCyc_GHKP_1511_MONOMER or MetaCyc_GHKP_2294_MONOMER or MetaCyc_GHKP_2556_MONOMER or MetaCyc_GHKP_2820_MONOMER or MetaCyc_GHKP_2983_MONOMER or MetaCyc_GHKP_3103_MONOMER or MetaCyc_GHKP_3226_MONOMER or MetaCyc_GHKP_3501_MONOMER or MetaCyc_GHKP_3813_MONOMER or MetaCyc_GHKP_4093_MONOMER or MetaCyc_GHKP_4144_MONOMER or MetaCyc_GHKP_4150_MONOMER or MetaCyc_GHKP_4153_MONOMER or MetaCyc_GHKP_4181_MONOMER or MetaCyc_GHKP_4252_MONOMER or MetaCyc_GHKP_4477_MONOMER

10. Acetyl-CoA:acetyl-CoA C-acetyltransferase, EC 2.3.1.16, 2.3.1.9
   CoA + acetoacetyl-CoA(4-) <=> 2 acetyl-CoA(4-)  (intracellular)
   Genes: REQ_03770 or REQ_07060 or REQ_07230 or REQ_07270 or REQ_12790 or REQ_17700 or REQ_21310 or REQ_33610 or REQ_41010 or REQ_43700

11. R02670, EC 1.11.1.21, 1.11.1.6
   2 H(+) + 2 hydrogen peroxide + 2 superoxide + Cinnavalininate <=> 2 3-hydroxyanthranilate + 4 dioxygen  (intracellular)
   Genes: REQ_04750 or REQ_26870 or REQ_44520

12. 3-Hydroxyanthranilate:oxygen 3,4-oxidoreductase (decyclizing), EC 1.13.11.6
   H(+) + cis,cis-2-amino-3-(3-oxoprop-1-enyl)but-2-enedioate <=> 3-hydroxyanthranilate + dioxygen  (intracellular)
   Genes: REQ_05070 or MetaCyc_GHKP_484_MONOMER

13. 3-Hydroxy-L-kynurenine hydrolase, EC 3.7.1.3
   H2O + 3-hydroxy-L-kynurenine zwitterion <=> H(+) + L-alanine zwitterion + 3-hydroxyanthranilate  (intracellular)

14. substrate,reduced-flaboprotein:oxygen oxidoreductase (RH-hydroxylating or -epoxidizing), EC 1.14.14.1
   H2O + an oxidized flavoprotein + 6-hydroxymelatonin <=> melatonin + a reduced flavoprotein + dioxygen  (intracellular)
   Genes: REQ_07100

15. L-Kynurenine,NADPH:oxygen oxidoreductase (3-hydroxylating), EC 1.14.13.9
   H2O + NADP(+) + 3-hydroxy-L-kynurenine zwitterion <=> H(+) + L-kynurenine zwitterion + dioxygen + NADPH  (intracellular)

16. Indole-3-acetamide hydro-lyase, EC 4.2.1.84
   indole-3-acetamide <=> indole-3-acetonitrile + H2O  (intracellular)
   Genes: MetaCyc_GHKP_582_MONOMER or MetaCyc_GHKP_583_MONOMER

17. R04293
   H2O + quinolinate(2-) <=> cis,cis-2-amino-3-(3-oxoprop-1-enyl)but-2-enedioate  (intracellular)

18. 2-Amino-3-carboxymuconate semialdehyde carboxy-lyase, EC 4.1.1.45
   2 H(+) + cis,cis-2-amino-3-(3-oxoprop-1-enyl)but-2-enedioate <=> CO(2) + 2-aminomuconic 6-semialdehyde  (intracellular)
   Genes: REQ_05080 or MetaCyc_GHKP_485_MONOMER

19. Glutaryl-CoA:(acceptor) 2,3-oxidoreductase (decarboxylating), EC 1.3.8.6, 1.3.99.7
   CO(2) + crotonoyl-CoA(4-) + a reduced electron-transfer flavoprotein <=> Electron-transferring flavoprotein + glutaryl-CoA(5-)  (intracellular)
   Genes: REQ_03270

Genes: REQ_03780, REQ_14250, REQ_38280, REQ_42700, REQ_05720, REQ_07010, REQ_07180, REQ_07340, REQ_10440, REQ_11270, REQ_12230, REQ_14300, REQ_14860, REQ_17180, REQ_17200, REQ_31830, REQ_36540, MetaCyc_GHKP_63_MONOMER, MetaCyc_GHKP_391_MONOMER, MetaCyc_GHKP_546_MONOMER, MetaCyc_GHKP_673_MONOMER, MetaCyc_GHKP_690_MONOMER, MetaCyc_GHKP_706_MONOMER, MetaCyc_GHKP_990_MONOMER, MetaCyc_GHKP_1006_MONOMER, MetaCyc_GHKP_1087_MONOMER, MetaCyc_GHKP_1182_MONOMER, MetaCyc_GHKP_1374_MONOMER, MetaCyc_GHKP_1425_MONOMER, MetaCyc_GHKP_1427_MONOMER, MetaCyc_GHKP_1494_MONOMER, MetaCyc_GHKP_1553_MONOMER, MetaCyc_GHKP_3013_MONOMER, MetaCyc_GHKP_3074_MONOMER, MetaCyc_GHKP_3306_MONOMER, MetaCyc_GHKP_3534_MONOMER, MetaCyc_GHKP_4184_MONOMER, MetaCyc_GHKP_4279_MONOMER, MetaCyc_GHKP_4368_MONOMER, MetaCyc_GHKP_4443_MONOMER, REQ_03770, REQ_07060, REQ_07230, REQ_07270, REQ_12790, REQ_17700, REQ_21310, REQ_33610, REQ_41010, REQ_43700, REQ_03270, REQ_04750, REQ_26870, REQ_44520, REQ_07100, REQ_00370, REQ_03580, REQ_17990, REQ_05040, MetaCyc_GHKP_481_MONOMER, REQ_05080, MetaCyc_GHKP_485_MONOMER, REQ_05070, MetaCyc_GHKP_484_MONOMER, REQ_01410, REQ_05830, REQ_26530, REQ_29220, REQ_32130, REQ_42820, MetaCyc_GHKP_70_MONOMER, MetaCyc_GHKP_134_MONOMER, MetaCyc_GHKP_285_MONOMER, MetaCyc_GHKP_364_MONOMER, MetaCyc_GHKP_557_MONOMER, MetaCyc_GHKP_1020_MONOMER, MetaCyc_GHKP_1108_MONOMER, MetaCyc_GHKP_1338_MONOMER, MetaCyc_GHKP_1435_MONOMER, MetaCyc_GHKP_1482_MONOMER, MetaCyc_GHKP_1484_MONOMER, MetaCyc_GHKP_1496_MONOMER, MetaCyc_GHKP_1503_MONOMER, MetaCyc_GHKP_1511_MONOMER, MetaCyc_GHKP_2294_MONOMER, MetaCyc_GHKP_2556_MONOMER, MetaCyc_GHKP_2820_MONOMER, MetaCyc_GHKP_2983_MONOMER, MetaCyc_GHKP_3103_MONOMER, MetaCyc_GHKP_3226_MONOMER, MetaCyc_GHKP_3501_MONOMER, MetaCyc_GHKP_3813_MONOMER, MetaCyc_GHKP_4093_MONOMER, MetaCyc_GHKP_4144_MONOMER, MetaCyc_GHKP_4150_MONOMER, MetaCyc_GHKP_4153_MONOMER, MetaCyc_GHKP_4181_MONOMER, MetaCyc_GHKP_4252_MONOMER, MetaCyc_GHKP_4477_MONOMER, REQ_05060, MetaCyc_GHKP_483_MONOMER, MetaCyc_GHKP_582_MONOMER, MetaCyc_GHKP_583_MONOMER